Cardiolipin Biosynthesis CL(8:0/13:0/22:0/i-22:0) (SMP0669066)

Organism: Rattus norvegicus
Category: Metabolite Pathway / Metabolic
Propagated by homology from SMP0227714

Description:
Cardiolipin (CL) is an important component of the inner mitochondrial membrane where it constitutes about 20% of the total lipid composition. It is essential for the optimal function of numerous enzymes that are involved in mitochondrial energy metabolism (Wikipedia). Cardiolipin biosynthesis occurs mainly in the mitochondria, but there also exists an alternative synthesis route for CDP-diacylglycerol that takes place in the endoplasmic reticulum. This second route may supplement this pathway. All membrane-localized enzymes are coloured dark green in the image. First, dihydroxyacetone phosphate (or glycerone phosphate) from glycolysis is used by the cytosolic enzyme glycerol-3-phosphate dehydrogenase [NAD(+)] to synthesize sn-glycerol 3-phosphate. Second, the mitochondrial outer membrane enzyme glycerol-3-phosphate acyltransferase esterifies an acyl-group to the sn-1 position of sn-glycerol 3-phosphate to form 1-acyl-sn-glycerol 3-phosphate (lysophosphatidic acid or LPA). Third, the enzyme 1-acyl-sn-glycerol-3-phosphate acyltransferase converts LPA into phosphatidic acid (PA or 1,2-diacyl-sn-glycerol 3-phosphate) by esterifying an acyl-group to the sn-2 position of the glycerol backbone. PA is then transferred to the inner mitochondrial membrane to continue cardiolipin synthesis. Fourth, magnesium-dependent phosphatidate cytidylyltransferase catalyzes the conversion of PA into CDP-diacylglycerol. Fifth, CDP-diacylglycerol--glycerol-3-phosphate 3-phosphatidyltransferase synthesizes phosphatidylglycerophosphate (PGP). Sixth, phosphatidylglycerophosphatase and protein-tyrosine phosphatase dephosphorylates PGP to form phosphatidylglycerol (PG). Last, cardiolipin synthase catalyzes the synthesis of cardiolipin by transferring a phosphatidyl group from a second CDP-diacylglycerol to PG. It requires a divalent metal cation cofactor.

References:
PMID 15057822